Pathway: 2-Oxocarboxylic acid metabolism - Ethanoligenens harbinense
KEGG pathway eha01210
Organism: Ethanoligenens harbinense (Prokaryotes > Bacteria > Clostridia > Ethanoligenens)
Derived from the reference map by orthology, which does not show that the pathway is active here.
Class: Pathway map

[Valine/isoleucine biosynthesis, pyruvate => valine / 2-oxobutanoate => isoleucine (module M00019, complete in this genome)]
Step 1: Pyruvate => (S)-2-Acetolactate. (S)-2-Acetolactate + CO2 <=> 2 Pyruvate (R00226, EC 2.2.1.6). Catalysed by acetolactate synthase I/II/III large subunit: Ethha_0181, Ethha_0929; acetolactate synthase I/III small subunit: Ethha_0182.
Step 2: (S)-2-Acetolactate <=> 3-Hydroxy-3-methyl-2-oxobutanoic acid (R05071, EC 1.1.1.86). Catalysed by ketol-acid reductoisomerase: Ethha_0183.
Step 3: 3-Hydroxy-3-methyl-2-oxobutanoic acid => (R)-2,3-Dihydroxy-3-methylbutanoate. (R)-2,3-Dihydroxy-3-methylbutanoate + NADP+ <=> 3-Hydroxy-3-methyl-2-oxobutanoic acid + NADPH + H+ (R04440, EC 1.1.1.86). Catalysed by ketol-acid reductoisomerase: Ethha_0183.
- Alternative to steps 2-3: (S)-2-Acetolactate => (R)-2,3-Dihydroxy-3-methylbutanoate. (R)-2,3-Dihydroxy-3-methylbutanoate + NADP+ <=> (S)-2-Acetolactate + NADPH + H+ (R04439, EC 1.1.1.86). Catalysed by ketol-acid reductoisomerase: Ethha_0183.
Step 4: (R)-2,3-Dihydroxy-3-methylbutanoate => 3-Methyl-2-oxobutanoic acid. (R)-2,3-Dihydroxy-3-methylbutanoate <=> 3-Methyl-2-oxobutanoic acid + H2O (R04441, EC 4.2.1.9). Catalysed by dihydroxy-acid dehydratase: Ethha_0153.
Step 5: 3-Methyl-2-oxobutanoic acid <=> L-Valine. L-Valine + 2-Oxoglutarate <=> 3-Methyl-2-oxobutanoic acid + L-Glutamate (R01214, EC 2.6.1.42). Catalysed by branched-chain amino acid aminotransferase: Ethha_0709.
Step 6: New starting compound: 2-Oxobutanoate => (S)-2-Aceto-2-hydroxybutanoate. Pyruvate + 2-Oxobutanoate <=> (S)-2-Aceto-2-hydroxybutanoate + CO2 (R08648, EC 2.2.1.6). Catalysed by acetolactate synthase I/II/III large subunit: Ethha_0181, Ethha_0929; acetolactate synthase I/III small subunit: Ethha_0182.
Step 7: (S)-2-Aceto-2-hydroxybutanoate <=> (R)-3-Hydroxy-3-methyl-2-oxopentanoate (R05069, EC 1.1.1.86). Catalysed by ketol-acid reductoisomerase: Ethha_0183.
Step 8: (R)-3-Hydroxy-3-methyl-2-oxopentanoate => (R)-2,3-Dihydroxy-3-methylpentanoate. (R)-2,3-Dihydroxy-3-methylpentanoate + NADP+ <=> (R)-3-Hydroxy-3-methyl-2-oxopentanoate + NADPH + H+ (R05068, EC 1.1.1.86). Catalysed by ketol-acid reductoisomerase: Ethha_0183.
Step 9: (R)-2,3-Dihydroxy-3-methylpentanoate => (S)-3-Methyl-2-oxopentanoic acid. (R)-2,3-Dihydroxy-3-methylpentanoate <=> (S)-3-Methyl-2-oxopentanoic acid + H2O (R05070, EC 4.2.1.9). Catalysed by dihydroxy-acid dehydratase: Ethha_0153.
Step 10: (S)-3-Methyl-2-oxopentanoic acid <=> L-Isoleucine. L-Isoleucine + 2-Oxoglutarate <=> (S)-3-Methyl-2-oxopentanoic acid + L-Glutamate (R02199, EC 2.6.1.42). Catalysed by branched-chain amino acid aminotransferase: Ethha_0709.

[Ornithine biosynthesis, glutamate => ornithine (module M00028, complete in this genome)]
Step 1: L-Glutamate => N-Acetyl-L-glutamate. Acetyl-CoA + L-Glutamate <=> CoA + N-Acetyl-L-glutamate (R00259, EC 2.3.1.1). Catalysed by glutamate N-acetyltransferase / amino-acid N-acetyltransferase: Ethha_0147.
Step 2: N-Acetyl-L-glutamate => N-Acetyl-L-glutamate 5-phosphate. ATP + N-Acetyl-L-glutamate <=> ADP + N-Acetyl-L-glutamate 5-phosphate (R02649, EC 2.7.2.8). Catalysed by acetylglutamate kinase: Ethha_0146.
Step 3: N-Acetyl-L-glutamate 5-phosphate => N-Acetyl-L-glutamate 5-semialdehyde. N-Acetyl-L-glutamate 5-semialdehyde + Orthophosphate + NADP+ <=> N-Acetyl-L-glutamate 5-phosphate + NADPH + H+ (R03443, EC 1.2.1.38). Catalysed by N-acetyl-gamma-glutamyl-phosphate reductase: Ethha_0148.
Step 4: N-Acetyl-L-glutamate 5-semialdehyde => N-Acetylornithine. N-Acetylornithine + 2-Oxoglutarate <=> N-Acetyl-L-glutamate 5-semialdehyde + L-Glutamate (R02283, EC 2.6.1.11). Catalysed by acetylornithine/N-succinyldiaminopimelate aminotransferase: Ethha_0144.
Step 5: N-Acetylornithine => L-Ornithine. N-Acetylornithine + L-Glutamate <=> L-Ornithine + N-Acetyl-L-glutamate (R02282, EC 2.3.1.35). Catalysed by glutamate N-acetyltransferase / amino-acid N-acetyltransferase: Ethha_0147.

[Leucine biosynthesis, 2-oxoisovalerate => 2-oxoisocaproate (module M00432, complete in this genome)]
Step 1: 3-Methyl-2-oxobutanoic acid + Acetyl-CoA => alpha-Isopropylmalate. alpha-Isopropylmalate + CoA <=> Acetyl-CoA + 3-Methyl-2-oxobutanoic acid + H2O (R01213, EC 2.3.3.13). Catalysed by 2-isopropylmalate synthase: Ethha_0928, Ethha_0972, Ethha_2608.
Step 2: alpha-Isopropylmalate => (2R,3S)-3-Isopropylmalate. alpha-Isopropylmalate <=> 2-Isopropylmaleate + H2O (R03968, EC 4.2.1.33). Catalysed by 3-isopropylmalate/(R)-2-methylmalate dehydratase large subunit: Ethha_0927; 3-isopropylmalate/(R)-2-methylmalate dehydratase small subunit: Ethha_0926. Then: (2R,3S)-3-Isopropylmalate <=> 2-Isopropylmaleate + H2O (R04001, EC 4.2.1.33). Catalysed by 3-isopropylmalate/(R)-2-methylmalate dehydratase large subunit: Ethha_0927; 3-isopropylmalate/(R)-2-methylmalate dehydratase small subunit: Ethha_0926.
Step 3: (2R,3S)-3-Isopropylmalate => 4-Methyl-2-oxopentanoate. (2R,3S)-3-Isopropylmalate + NAD+ <=> (2S)-2-Isopropyl-3-oxosuccinate + NADH + H+ (R04426, EC 1.1.1.85). Catalysed by 3-isopropylmalate dehydrogenase: Ethha_0925. Then: 4-Methyl-2-oxopentanoate + CO2 <=> (2S)-2-Isopropyl-3-oxosuccinate (R01652). Non-enzymatic.

[Citrate cycle, first carbon oxidation, oxaloacetate => 2-oxoglutarate (module M00010, complete in this genome)]
Step 1: Oxaloacetate + Acetyl-CoA => Citrate. Citrate + CoA <=> Acetyl-CoA + H2O + Oxaloacetate (R00351, EC 2.3.3.5). Catalysed by 2-methylcitrate synthase: Ethha_0775.
Step 2: Citrate => Isocitrate. Reaction R01325 then R01900 or R01324. No gene is listed for this step.
Step 3: Isocitrate => 2-Oxoglutarate. Isocitrate + NAD+ <=> 2-Oxoglutarate + CO2 + NADH + H+ (R00709, EC 1.1.1.41). Catalysed by isocitrate dehydrogenase (NAD+): Ethha_1387.

[Isoleucine biosynthesis, pyruvate => 2-oxobutanoate (module M00535, partly present)]
Step 1: Pyruvate => (R)-2-Methylmalate. Reaction R07399. No gene is listed for this step.
Step 2: (R)-2-Methylmalate => 2-Methylmaleate. (R)-2-Methylmalate <=> 2-Methylmaleate + H2O (R03896, EC 4.2.1.35). Catalysed by 3-isopropylmalate/(R)-2-methylmalate dehydratase large subunit: Ethha_0927; 3-isopropylmalate/(R)-2-methylmalate dehydratase small subunit: Ethha_0926.
Step 3: 2-Methylmaleate => D-erythro-3-Methylmalate. 2-Methylmaleate + H2O <=> D-erythro-3-Methylmalate (R03898, EC 4.2.1.35). Catalysed by 3-isopropylmalate/(R)-2-methylmalate dehydratase large subunit: Ethha_0927; 3-isopropylmalate/(R)-2-methylmalate dehydratase small subunit: Ethha_0926.
Step 4: D-erythro-3-Methylmalate => 2-Oxobutanoate. 2-Oxobutanoate + CO2 + NADH + H+ <=> D-erythro-3-Methylmalate + NAD+ (R00994, EC 1.1.1.85). Catalysed by 3-isopropylmalate dehydrogenase: Ethha_0925.

[Further reactions]
- L-Aspartate => 4-Phospho-L-aspartate. ATP + L-Aspartate <=> ADP + 4-Phospho-L-aspartate (R00480, EC 2.7.2.4). Catalysed by aspartate kinase: Ethha_2765.
- 4-Phospho-L-aspartate => L-Aspartate 4-semialdehyde. L-Aspartate 4-semialdehyde + Orthophosphate + NADP+ <=> 4-Phospho-L-aspartate + NADPH + H+ (R02291, EC 1.2.1.11). Catalysed by aspartate-semialdehyde dehydrogenase: Ethha_1424.
- 2-Oxoglutarate => Succinyl-CoA. 2 Reduced ferredoxin + Succinyl-CoA + CO2 + 2 H+ <=> 2 Oxidized ferredoxin + 2-Oxoglutarate + CoA (R01197, EC 1.2.7.11, 1.2.7.3). Catalysed by 2-oxoglutarate/2-oxoacid ferredoxin oxidoreductase subunit alpha: Ethha_0233; 2-oxoglutarate/2-oxoacid ferredoxin oxidoreductase subunit beta: Ethha_0232; 2-oxoglutarate ferredoxin oxidoreductase subunit delta: Ethha_0234; 2-oxoglutarate ferredoxin oxidoreductase subunit gamma: Ethha_0231.
- 2-Oxoadipate <=> L-2-Aminoadipate. L-2-Aminoadipate + 2-Oxoglutarate <=> 2-Oxoadipate + L-Glutamate (R01939, EC 2.6.1.39). Catalysed by 2-aminoadipate transaminase: Ethha_0242, Ethha_0604.
- Pyruvate => Acetyl-CoA. 2 Reduced ferredoxin + Acetyl-CoA + CO2 + 2 H+ <=> 2 Oxidized ferredoxin + Pyruvate + CoA (R01196, EC 1.2.7.1, 1.2.7.11). Catalysed by 2-oxoglutarate/2-oxoacid ferredoxin oxidoreductase subunit alpha: Ethha_0233; 2-oxoglutarate/2-oxoacid ferredoxin oxidoreductase subunit beta: Ethha_0232; pyruvate-ferredoxin/flavodoxin oxidoreductase: Ethha_2733.
- Pyruvate => Acetyl-CoA. Pyruvate + CoA + Oxidized flavodoxin <=> Acetyl-CoA + CO2 + Reduced flavodoxin (R10866, EC 1.2.8.1). Catalysed by pyruvate-ferredoxin/flavodoxin oxidoreductase: Ethha_2733.
- 2-Oxobutanoate <=> (S)-2-Aminobutanoate. (S)-2-Aminobutanoate + 2-Oxoglutarate <=> 2-Oxobutanoate + L-Glutamate (R10991, EC 2.6.1.42). Catalysed by branched-chain amino acid aminotransferase: Ethha_0709.
- alpha-Isopropylmalate => (2R,3S)-3-Isopropylmalate. (2R,3S)-3-Isopropylmalate <=> alpha-Isopropylmalate (R10170, EC 4.2.1.33). Catalysed by 3-isopropylmalate/(R)-2-methylmalate dehydratase large subunit: Ethha_0927; 3-isopropylmalate/(R)-2-methylmalate dehydratase small subunit: Ethha_0926.
- (2R,3S)-3-Isopropylmalate => 4-Methyl-2-oxopentanoate. (2R,3S)-3-Isopropylmalate + NAD+ <=> 4-Methyl-2-oxopentanoate + CO2 + NADH + H+ (R10052, EC 1.1.1.85). Catalysed by 3-isopropylmalate dehydrogenase: Ethha_0925.
- 4-Methyl-2-oxopentanoate <=> L-Leucine. L-Leucine + 2-Oxoglutarate <=> 4-Methyl-2-oxopentanoate + L-Glutamate (R01090, EC 2.6.1.42). Catalysed by branched-chain amino acid aminotransferase: Ethha_0709.
- L-Alanine <=> Pyruvate. L-Alanine + Glyoxylate <=> Pyruvate + Glycine (R00369, EC 2.6.1.-). Catalysed by 2-aminoadipate transaminase: Ethha_0242, Ethha_0604.
- 2-(2'-Methylthio)ethylmalic acid <=> 3-(2'-Methylthio)ethylmalic acid (R08620, EC 4.2.1.170). Catalysed by 3-isopropylmalate/(R)-2-methylmalate dehydratase large subunit: Ethha_0927.
- Links 2-Oxo-5-methylthiopentanoic acid and Homomethionine. 2-Oxo-5-methylthiopentanoic acid + L-Amino acid <=> Homomethionine + 2-Oxo acid (R08622, EC 2.6.1.-). Catalysed by branched-chain amino acid aminotransferase: Ethha_0709.
- 2-(3'-Methylthio)propylmalic acid <=> 3-(3'-Methylthio)propylmalic acid (R08624, EC 4.2.1.170). Catalysed by 3-isopropylmalate/(R)-2-methylmalate dehydratase large subunit: Ethha_0927.
- Links 2-Oxo-6-methylthiohexanoic acid and Dihomomethionine. 2-Oxo-6-methylthiohexanoic acid + L-Amino acid <=> Dihomomethionine + 2-Oxo acid (R08626, EC 2.6.1.-). Catalysed by branched-chain amino acid aminotransferase: Ethha_0709.
- 2-(4'-Methylthio)butylmalic acid <=> 3-(4'-Methylthio)butylmalic acid (R08628, EC 4.2.1.170). Catalysed by 3-isopropylmalate/(R)-2-methylmalate dehydratase large subunit: Ethha_0927.
- 2-(5'-Methylthio)pentylmalic acid <=> 3-(5'-Methylthio)pentylmalic acid (R08634, EC 4.2.1.170). Catalysed by 3-isopropylmalate/(R)-2-methylmalate dehydratase large subunit: Ethha_0927.
- 2-(6'-Methylthio)hexylmalic acid <=> 3-(6'-Methylthio)hexylmalic acid (R08641, EC 4.2.1.170). Catalysed by 3-isopropylmalate/(R)-2-methylmalate dehydratase large subunit: Ethha_0927.
- 2-(7'-Methylthio)heptylmalic acid <=> 3-(7'-Methylthio)heptylmalic acid (R08645, EC 4.2.1.170). Catalysed by 3-isopropylmalate/(R)-2-methylmalate dehydratase large subunit: Ethha_0927.

[Modules complete in this genome]
- Valine/isoleucine biosynthesis, pyruvate => valine / 2-oxobutanoate => isoleucine (M00019)
- Ornithine biosynthesis, glutamate => ornithine (M00028)
- Citrate cycle, first carbon oxidation, oxaloacetate => 2-oxoglutarate (M00010)
- Leucine biosynthesis, 2-oxoisovalerate => 2-oxoisocaproate (M00432)
- Pyruvate oxidation, pyruvate => acetyl-CoA (M00307)
